Vitamin B12 metabolism in Dorea longicatena DSM 13814
Subsystem of Dorea longicatena DSM 13814 (cgj-tang/MAMBO_MCMC_run), a genome-scale metabolic model of Dorea longicatena DSM 13814. It holds 3 reactions and 5 genes.
The model file names no subsystems; reactions are grouped by the subsystem or pathway that their identifiers have in BiGG, VMH, KEGG or MetaCyc, so a group may be only a fragment of its pathway.

reaction | equation | compartment | EC | gene rule | PMID
Adenosyl cobinamide kinase (GTP) | Adenosyl cobinamide + GTP → Adenosyl cobinamide phosphate + GDP + H+ | cytosol | 2.7.1.156 | 0000000.0.peg.236 [g28] | -
sirohydrochlorin cobaltochelatase, irreversible | Co2+ + sirohydrochlorin → cobalt-precorrin 2 + H+ | cytosol | 4.99.1.3 | 0000000.0.peg.1652 [g531] and 0000000.0.peg.1653 [g532] | -
threonine-phosphate decarboxylase | H+ + L-Threonine O-3-phosphate → D-1-Aminopropan-2-ol O-phosphate + CO2 | cytosol | 4.1.1.81 | 0000000.0.peg.230 [g557] or 0000000.0.peg.681 [g558] | -